One subsystem of AGORA2 Escherichia coli O104 H4 str Ec11 9941, a genome-scale metabolic model of Escherichia coli O104 H4 str Ec11 9941, version 2.01: 20 reactions and 16 genes.

- Glyceraldehyde 3-phosphate + H+ + Pyruvate -> CO2 + 1-deoxy-D-xylulose 5-phosphate in the cytosol. 1-deoxy-D-xylulose 5-phosphate synthase (EC 4.1.3.37), encoded by 1240759.3.3443.peg.
- 1-deoxy-D-xylulose 5-phosphate + H+ + NADPH <-> 2-C-methyl-D-erythritol 4-phosphate + NADP+ in the cytosol. 1-deoxy-D-xylulose reductoisomerase, reversible (EC 1.1.1.267), encoded by AK817_RS15925 or WP_000811923.1.
- 2-C-methyl-D-erythritol 4-phosphate + CTP + H+ -> 4-(cytidine 5-diphospho)-2-C-methyl-D-erythritol + Diphosphate in the cytosol. 2-C-methyl-D-erythritol 4-phosphate cytidylyltransferase (EC 2.7.7.60), encoded by WP_000246138.1 or AK817_RS04945.
- 4-(cytidine 5-diphospho)-2-C-methyl-D-erythritol + ATP -> 2-phospho-4-(cytidine 5-diphospho)-2-C-methyl-D-erythritol + ADP + H+ in the cytosol. 4-(cytidine 5-diphospho)-2-C-methyl-D-erythritol kinase (EC 2.7.1.148), encoded by AK817_RS22320.
- 2-phospho-4-(cytidine 5-diphospho)-2-C-methyl-D-erythritol -> 2-C-methyl-D-erythritol 2,4-cyclodiphosphate + CMP in the cytosol. 2-C-methyl-D-erythritol 2,4-cyclodiphosphate synthase (EC 4.6.1.12), encoded by WP_001219242.1 or AK817_RS04940.
- 2-C-methyl-D-erythritol 2,4-cyclodiphosphate + NADH -> 1-hydroxy-2-methyl-2-(E)-butenyl 4-diphosphate + H2O + NAD+ in the cytosol. 2C-methyl-D-erythritol 2,4 cyclodiphosphate dehydratase (EC 1.17.7.1), encoded by AK817_RS03830.
- 1-hydroxy-2-methyl-2-(E)-butenyl 4-diphosphate + H+ + NADH -> Dimethylallyl diphosphate + H2O + NAD+ in the cytosol. 1-hydroxy-2-methyl-2-(E)-butenyl 4-diphosphate reductase (dmpp) (EC 1.17.1.2), encoded by AK817_RS15200 or WP_001166395.1.
- Aspulvinone E + 2 Dimethylallyl diphosphate <-> Aspulvinone H + 2 Diphosphate in the cytosol. Dimethylallyl-diphosphate:aspulvinone-E dimethylallyltransferase, encoded by AK817_RS12535.
- 1-hydroxy-2-methyl-2-(E)-butenyl 4-diphosphate + H+ + NADPH <-> Dimethylallyl diphosphate + H2O + NADP+ in the cytosol. 4-hydroxy-3-methylbut-2-enyl diphosphate reductase (NADP), reversible (EC 1.17.1.2), encoded by AK817_RS15200 or WP_001166395.1.
- Dimethylallyl diphosphate + Leachianone G <-> Diphosphate + Sophoraflavanone G in the cytosol. dimethylallyl-diphosphate:leachianone-G 2-dimethylallyltransferase, encoded by AK817_RS13440.
- Dimethylallyl diphosphate + Naringenin <-> Flavaprenin + Diphosphate in the cytosol. dimethylallyl-diphosphate:naringenin 8-dimethylallyltransferase, encoded by AK817_RS11900.
- 1-hydroxy-2-methyl-2-(E)-butenyl 4-diphosphate + H+ + NADH -> H2O + Isopentenyl diphosphate + NAD+ in the cytosol. 1-hydroxy-2-methyl-2-(E)-butenyl 4-diphosphate reductase (ipdp) (EC 1.17.1.2), encoded by WP_001166395.1 or AK817_RS15200.
- 2-trans,6-trans,10-trans-geranylgeranyl diphosphate(3-) + Isopentenyl diphosphate -> all-trans-Pentaprenyl diphosphate + Diphosphate in the cytosol. geranylgeranyltranstransferase (EC 2.5.1.81), encoded by AK817_RS07765.
- Isopentenyl diphosphate + all-trans-Pentaprenyl diphosphate -> all-trans-Hexaprenyl diphosphate + Diphosphate in the cytosol. trans-pentaprenyltranstransferase (EC 2.5.1.90), encoded by AK817_RS07765.
- all-trans-Hexaprenyl diphosphate + Isopentenyl diphosphate -> all-trans-Heptaprenyl diphosphate + Diphosphate in the cytosol. trans-hexaprenyltranstransferase (EC 2.5.1.30), encoded by AK817_RS07765.
- all-trans-Heptaprenyl diphosphate + Isopentenyl diphosphate -> all-trans-Octaprenyl diphosphate + Diphosphate in the cytosol. all-trans-Heptaprenyltransferase (EC 2.5.1.90), encoded by AK817_RS07765.
- Farnesyl diphosphate + 4 Isopentenyl diphosphate -> all-trans-Heptaprenyl diphosphate + 4 Diphosphate in the cytosol. prenyl transferase (EC 2.5.1.30), no gene assigned.
- 1-hydroxy-2-methyl-2-(E)-butenyl 4-diphosphate + H+ + NADPH -> H2O + Isopentenyl diphosphate + NADP+ in the cytosol. isopentenyl-diphosphateNAD(P)+ oxidoreductase (EC 1.17.1.2), encoded by WP_001166395.1 or AK817_RS15200.
- H2O + O2 + Prenyl-L-cysteine -> L-cysteine + Hydrogen peroxide + Prenal in the cytosol. S-prenyl-L-cysteine:oxygen oxidoreductase, encoded by WP_001295196.1.
- 4-hydroxybenzoate + all-trans-Nonaprenyl diphosphate; solanesyl diphosphate <-> Nonaprenyl-4-hydroxybenzoate + Diphosphate in the cytosol. solanesyl-diphosphate:4-hydroxybenzoate nonaprenyltransferase, encoded by AK817_RS12535.

Subsystem: Terpenoid backbone biosynthesis